Cholesterol metabolism in Salmonella enterica subsp enterica serovar Enteritidis str 77 2659
Subsystem of AGORA2 Salmonella enterica subsp enterica serovar Enteritidis str 77 2659, a genome-scale metabolic model of Salmonella enterica subsp enterica serovar Enteritidis str 77 2659, version 2.01. It holds 4 reactions and 3 genes.

1. Dimethylallyltranstransferase (DMATT), EC 2.5.1.1
   Dimethylallyl diphosphate + Isopentenyl diphosphate → Geranyl diphosphate + Diphosphate  (cytosol)
   Genes: unknown gene and SEEE2659_RS45070 and SEEE2659_RS36700 and unknown gene

2. Geranyltranstransferase (GRTT), EC 2.5.1.10
   Geranyl diphosphate + Isopentenyl diphosphate → Farnesyl diphosphate + Diphosphate  (cytosol)
   Genes: unknown gene and SEEE2659_RS45070 and SEEE2659_RS36700 and unknown gene

3. Farnesyltranstransferase (FRTT), EC 2.5.1.29
   Farnesyl diphosphate + Isopentenyl diphosphate → 2-trans,6-trans,10-trans-geranylgeranyl diphosphate(3-) + Diphosphate  (cytosol)
   Genes: SEEE2659_RS36700

4. Farnesyltranstransferase (Trans, Trans, Cis-Geranylgeranyl Diphosphate-Generating) (FT), EC 2.5.1.-
   Farnesyl diphosphate + Isopentenyl diphosphate → Diphosphate + trans,trans,cis-Geranylgeranyl diphosphate  (cytosol)
   Genes: SEEE2659_RS34175

Genes: SEEE2659_RS45070, SEEE2659_RS36700, SEEE2659_RS34175